Respiratory chain in an organism or community that the file does not name
Subsystem of SRR9220428.asm1 (Gibbons-Lab/2021_microbiome_course_data), a genome-scale metabolic model of an organism or community that the file does not name. It holds 3 reactions and 11 genes.
The model file names no subsystems; reactions are grouped by the subsystem or pathway that their identifiers have in BiGG, VMH, KEGG or MetaCyc, so a group may be only a fragment of its pathway.

- Hydrogen [extracellular space] + 2 H+ [cytosol] + Menaquinone 6 [cytosol] -> 2 H+ [extracellular space] + Menaquinol 6 [cytosol]. HYDA1, encoded by k141_34_61 and k141_34_63 and k141_34_64.
- H+ + Menaquinone 6 + Nicotinamide adenine dinucleotide phosphate - reduced -> Menaquinol 6 + Nicotinamide adenine dinucleotide phosphate in the cytosol. NADPHQR, encoded by k141_162_57.
- 3 H+ [cytosol] + Menaquinone 6 [cytosol] + Nicotinamide adenine dinucleotide phosphate - reduced [cytosol] -> 2 H+ [extracellular space] + Menaquinol 6 [cytosol] + Nicotinamide adenine dinucleotide phosphate [cytosol]. NDH 1, encoded by k141_99_23 and k141_99_24 and k141_99_25 and k141_99_29 and k141_99_33 and k141_99_34 and k141_99_35.

Genes: k141_34_61, k141_34_63, k141_34_64, k141_162_57, k141_99_23, k141_99_24, k141_99_25, k141_99_29, k141_99_33, k141_99_34, k141_99_35